The Consensus Genome-Scale Metabolic Model of Yeast (hongzhonglu/digital_cell_course): Pyruvate metabolism
Organism: Saccharomyces cerevisiae S288C
11 reactions and 11 genes.

reaction | equation | compartment | EC | gene rule | PMID
acetyl-CoA synthetase | acetate + ATP + CoA => acetyl-CoA + AMP + diphosphate | cytoplasm | 6.2.1.1 | ACS1 or ACS2 | 8910545
acetyl-CoA synthetase | acetate + ATP + CoA => acetyl-CoA + AMP + diphosphate | mitochondrion | 6.2.1.1 | ACS1 | -
homocitrate synthase | 2-oxoglutarate + acetyl-CoA + H2O => CoA + H+ + homocitrate | mitochondrion | 2.3.3.14 | LYS21 or LYS20 | -
succinyl-CoA:acetate CoA transferase | acetate + succinyl-CoA <=> acetyl-CoA + succinate | mitochondrion | 3.1.2.1 | ACH1 | 19298859
acetyl-CoA synthetase nuclear | acetate + ATP + CoA => acetyl-CoA + AMP + diphosphate | nucleus | 6.2.1.1 | ACS2 | 16857587
L-lactaldehyde:NADP+ 1-oxidoreductase | H+ + methylglyoxal + NADPH => (S)-lactaldehyde + NADP(+) | cytoplasm | 1.1.1.-, 1.1.1.21, 1.1.1.265, 1.1.1.283 | GRE3 or GRE2 | 12722185
lactaldehyde dehydrogenase | (S)-lactaldehyde + H2O + NAD => (S)-lactate + 2 H+ + NADH | cytoplasm | - | GRE2 | 3908097
lactoylglutathione lyase | glutathione + methylglyoxal => (R)-S-lactoylglutathione | cytoplasm | 4.4.1.5 | GLO1 | -
malic enzyme (NAD) | (S)-malate + NAD => CO2 + NADH + pyruvate | mitochondrion | 1.1.1.38 | MAE1 | 9603875, 15491864, 22851014
malic enzyme (NADP) | (S)-malate + NADP(+) => CO2 + NADPH + pyruvate | mitochondrion | 1.1.1.38 | MAE1 | 9603875, 15491864, 22851014
pyruvate carboxylase | ATP + bicarbonate + pyruvate => ADP + H+ + oxaloacetate + phosphate | cytoplasm | 6.4.1.1 | PYC2 or PYC1 | -